658659.0 (lanl/friendlyNets): Methane metabolism
Organism: Erysipelotrichaceae bacterium 3_1_53
5 reactions and 8 genes.
The model file names no subsystems; reactions are grouped by the subsystem or pathway that their identifiers have in BiGG, VMH, KEGG or MetaCyc, so a group may be only a fragment of its pathway.

- D-arabino-6-Phospho-hex-3-ulose <=> D-fructose-6-phosphate in the cytosol. D-arabino-hex-3-ulose-6-phosphate isomerase (EC 5.3.1.27), encoded by EFP60040.1 or EFP60033.1 or EFP61750.1 or EFP60673.1.
- D-fructose-6-phosphate + ATP => D-fructose-1,6-bisphosphate + ADP + H+ in the cytosol. ATP:D-fructose-6-phosphate 1-phosphotransferase (EC 2.7.1.11), encoded by EFP61086.1.
- D-fructose-1,6-bisphosphate <=> Glycerone-phosphate + Glyceraldehyde3-phosphate in the cytosol. D-fructose-1,6-bisphosphate D-glyceraldehyde-3-phosphate-lyase (glycerone-phosphate-forming) (EC 4.1.2.13), encoded by EFP60069.1 or EFP60046.1 or EFP62674.1.
- Methanol + NAD => NADH + Formaldehyde + H+ in the cytosol. methanol:NAD+ oxidoreductase (EC 1.1.1.244), no gene assigned.
- GSH + Formaldehyde <=> S-(Hydroxymethyl)glutathione in the cytosol. S-(hydroxymethyl)glutathione synthase (EC 4.4.1.22), no gene assigned.